target_model_Cluster16_t1pks_otherks_t2pks (kaist-sbml/gem): Exchange
Organism: an organism or community that the file does not name
205 reactions.

1. S. coelicolor biomass objective function - with 75.7 GAM estimate (Biomass_SCO)
   0.007428 Fe3+ + 0.000227 Triacylglycerol (tripentadecanoyl, n-C15:0) + 0.000307 nickel + 0.1418 L-Glutamine + 0.003536 glycerol teichoic acid (n=25), unlinked, glucose substituted + 6.1e-05 cardiolipin (tetrapentadecanoyl, n-C15:0) + 0.002387 Heme A + 0.0002 1,2-dihexadec-9-enoyl-sn-glycerol 3-phosphate + 0.37332 L-Proline + 0.000287 cardiolipin (tetrahexadec-9-enoyl, n-C16:1) + 0.17554 UTP + 0.000293 phosphatidylinositol (diante-isopentadecanoyl, ante-iso-C15:0) + 0.003536 glycerol teichoic acid (n=25), unlinked, D-ala substituted + 0.004614 Triacylglycerol (triisohexadecanoyl, iso-C16:0) + 0.001055 cardiolipin (ante-isotetrapentadecanoyl, ante-iso-C15:0) + 0.00446 5,10-Methylenetetrahydrofolate + 0.000674 Cu2+ + 0.005849 [4Fe-4S] iron-sulfur cluster + 0.004581 5,6,7,8-Tetrahydrofolate + 0.00235 molybdopterin guanine dinucleotide + 0.003066 Nicotinamide adenine dinucleotide + 0.002198 Undecaprenyl diphosphate + 0.000213 cardiolipin (isotetratetradecanoyl, iso-C14:0) + 0.013699 Spermidine + 0.022527 Putrescine + 0.000169 phosphatidylinositol (diisopentadecanoyl, iso-C15:0) + 0.001238 cardiolipin (isotetrahexadecanoyl, iso-C16:0) + 0.012379 Ammonium + 0.001026 phosphatidylethanolamine (dihexadec-9enoyl, n-C16:1) + 0.00031 phosphatidylinositol (dihexadecanoyl, n-C16:0) + 0.004431 5-Methyltetrahydrofolate + 0.00481 Thiamine diphosphate + 0.004309 10-Formyltetrahydrofolate + 0.154187 Glycogen + 0.000863 1,2-diisohexadecanoyl-sn-glycerol 3-phosphate + 0.002236 Siroheme + 1.7e-05 phosphatidylinositol (dipentadecanoyl, n-C15:0) + 0.000451 cardiolipin (isotetraheptadecanoyl, iso-C17:0) + 0.000218 phosphatidylethanolamine (dipentadecanoyl, n-C15:0) + 0.003997 phosphatidylethanolamine (dihexadecanoyl, n-C16:0) + 0.008253 magnesium + 0.000125 phosphatidylinositol (diisoheptadecanoyl, iso-C17:0) + 9.8e-05 cardiolipin (tetratetradecanoyl, n-C14:0) + 71.6244 H2O + 0.009842 Spermine + 0.00097 cardiolipin (ante-isotetraheptadecanoyl, ante-iso-C17:0) + 0.019494 1,5-Diaminopentane + 0.12059 L-Methionine + 0.005085 S-Adenosyl-L-methionine + 0.000778 1,2-dihexadecanoyl-sn-glycerol 3-phosphate + 0.004952 Chloride + 0.0708 L-Lysine + 6.8e-05 1,2-ditetradecanoyl-sn-glycerol 3-phosphate + 0.02984 two linked disacharide tetrapeptide murein units (uncrosslinked, middle of chain) + 0.000314 1,2-diisoheptadecanoyl-sn-glycerol 3-phosphate + 0.55317 Glycine + 0.003933 Triacylglycerol (triante-isopentadecanoyl, ante-iso-C15:0) + 0.00266 Coenzyme A + 0.00416 Triacylglycerol (trihexadecanoyl, n-C16:0) + 0.001616 phosphatidylethanolamine (diisoheptadecanoyl, iso-C17:0) + 0.000149 1,2-diisotetradecanoyl-sn-glycerol 3-phosphate + 0.000735 1,2-diante-isopentadecanoyl-sn-glycerol 3-phosphate + 0.001286 Adenosylcobalamin + 0.002273 Triacylglycerol (triisopentadecanoyl, iso-C15:0) + 0.000344 phosphatidylinositol (diisohexadecanoyl, iso-C16:0) + 0.13981 L-Leucine + 0.042326 dCTP + 0.18343 L-Asparagine + 0.13226 CTP + 75.8105 ATP + 0.002744 Nicotinamide adenine dinucleotide phosphate + 0.10195 L-Arginine + 0.000324 Zinc + 0.003306 Protoheme + 0.166453 UDPgalactose + 0.005397 Riboflavin + 0.008287 Pyridoxal 5'-phosphate + 0.004185 mycothiol (reduced) + 0.000425 1,2-diisopentadecanoyl-sn-glycerol 3-phosphate + 0.004126 Sulfate + 0.016297 dGTP + 0.26691 L-Threonine + 0.030136 two disacharide linked murein units, tetrapeptide corsslinked tetrapeptide (A2pm->D-ala) (middle of chain) + 0.002592 Flavin adenine dinucleotide oxidized + 0.004433 phosphatidylethanolamine (diisohexadecanoyl, iso-C16:0) + 0.18569 potassium + 0.000676 1,2-diante-isoheptadecanoyl-sn-glycerol 3-phosphate + 2.7e-05 phosphatidylinositol (ditetradecanoyl, n-C14:0) + 0.002427 Heme O + 0.042326 dTTP + 0.000764 phosphatidylethanolamine (diisotetradecanoyl, iso-C14:0) + 0.016297 dATP + 0.07991 L-Histidine + 0.083227 UDP-N-acetyl-D-glucosamine + 2.4e-05 Co2+ + 0.000658 Mn2+ + 0.00061 cardiolipin (isotetrapentadecanoyl, iso-C15:0) + 0.000269 phosphatidylinositol (diante-isoheptadecanoyl, ante-iso-C17:0) + 0.011698 [2Fe-2S] iron-sulfur cluster + 0.000349 phosphatidylethanolamine (ditetradecanoyl, n-C14:0) + 0.00258 Menaquinol 9 + 5.9e-05 phosphatidylinositol (diisotetradecanoyl, iso-C14:0) + 4.2e-05 1,2-dipentadecanoyl-sn-glycerol 3-phosphate + 0.003614 Triacylglycerol (triante-isoheptadecanoyl, ante-iso-C17:0) + 8e-05 phosphatidylinositol (dihexadec-9enoyl, n-C16:1) + 0.21339 L-Serine + 0.25085 L-Glutamate + 0.22152 L-Valine + 0.13521 L-Phenylalanine + 0.001282 bis-molybdopterin guanine dinucleotide + 0.002184 phosphatidylethanolamine (diisopentadecanoyl, iso-C15:0) + 0.06539 L-Tyrosine + 0.10035 GTP + 0.03275 L-Tryptophan + 0.000796 Triacylglycerol (triisotetradecanoyl, iso-C14:0) + 0.008349 Biotin + 0.24831 L-Isoleucine + 0.010787 lipoate (protein bound) + 0.000364 Triacylglycerol (tritetradecanoyl, n-C14:0) + 0.003062 Nicotinamide adenine dinucleotide - reduced + 0.003472 phosphatidylethanolamine (diante-isoheptadecanoyl, ante-iso-C17:0) + 0.00274 Nicotinamide adenine dinucleotide phosphate - reduced + 0.003536 glycerol teichoic acid (n=25), unlinked, unsubstituted + 0.001116 cardiolipin (tetrahexadecanoyl, n-C16:0) + 7e-06 Molybdate + 0.087643 Trehalose + 0.004952 Calcium + 0.001682 Triacylglycerol (triisoheptadecanoyl, iso-C17:0) + 0.006388 Fe2+ + 0.003778 phosphatidylethanolamine (diante-isopentadecanoyl, ante-iso-C15:0) + 0.18599 L-Aspartate + 0.60978 L-Alanine + 0.08069 L-Cysteine + 0.001068 Triacylglycerol (trihexadec-9-enoyl, n-C16:1) → 76.5855 H+ + 75.7 ADP + 0.24968 UDP + 75.7 Phosphate + 0.635847 Diphosphate  (cytoplasm)

2. Sink needed to allow p-Cresol to leave system (DM_4CRSOL)
   p-Cresol + p-Cresol →  (cytoplasm)

3. Sink needed to allow 5'-deoxyribose to leave system (DM_5DRIB)
   5'-deoxyribose + 5'-deoxyribose →  (cytoplasm)

4. Sink needed to allow S-Adenosyl-4-methylthio-2-oxobutanoate to leave system (DM_AMOB)
   S-Adenosyl-4-methylthio-2-oxobutanoate + S-Adenosyl-4-methylthio-2-oxobutanoate →  (cytoplasm)

5. Sink needed to allow dialuric acid to leave system (DM_DALUA)
   Dialuric acid + Dialuric acid →  (cytoplasm)

6. 1,4-alpha-D-glucan exchange (EX_14glucan(e))
   1,4-alpha-D-glucan + 1,4-alpha-D-glucan →  (extracellular)

7. 1,5-Diaminopentane exchange (EX_15dap(e))
   1,5-Diaminopentane + 1,5-Diaminopentane →  (extracellular)

8. 1-alpha-D-Galactosyl-myo-inositol exchange (EX_1Dgali(e))
   1-alpha-D-Galactosyl-myo-inositol + 1-alpha-D-Galactosyl-myo-inositol →  (extracellular)

9. 2',3'-Cyclic AMP exchange (EX_23camp(e))
   2',3'-Cyclic AMP + 2',3'-Cyclic AMP →  (extracellular)

10. 2',3'-Cyclic CMP exchange (EX_23ccmp(e))
   2',3'-Cyclic CMP + 2',3'-Cyclic CMP →  (extracellular)

11. 2',3'-Cyclic GMP exchange (EX_23cgmp(e))
   2',3'-Cyclic GMP + 2',3'-Cyclic GMP →  (extracellular)

12. 2',3'-Cyclic UMP exchange (EX_23cump(e))
   2',3'-Cyclic UMP + 2',3'-Cyclic UMP →  (extracellular)

13. meso-2,6-Diaminoheptanedioate exchange (EX_26dap-M(e))
   meso-2,6-Diaminoheptanedioate + meso-2,6-Diaminoheptanedioate →  (extracellular)

14. 2-Dehydro-3-deoxy-D-gluconate exchange (EX_2ddglcn(e))
   2-Dehydro-3-deoxy-D-gluconate + 2-Dehydro-3-deoxy-D-gluconate →  (extracellular)

15. 3'-AMP exchange (EX_3amp(e))
   3'-AMP + 3'-AMP →  (extracellular)

16. 3'-cmp exchange (EX_3cmp(e))
   3'-cmp + 3'-cmp →  (extracellular)

17. 3'-GMP exchange (EX_3gmp(e))
   3'-GMP + 3'-GMP →  (extracellular)

18. 3'-UMP exchange (EX_3ump(e))
   3'-UMP + 3'-UMP →  (extracellular)

19. 4-Aminobutanoate exchange (EX_4abut(e))
   4-Aminobutanoate + 4-Aminobutanoate →  (extracellular)

20. 5-Dehydro-D-gluconate exchange (EX_5dglcn(e))
   5-Dehydro-D-gluconate + 5-Dehydro-D-gluconate →  (extracellular)

21. 5-Methylthio-D-ribose exchange (EX_5mtr(e))
   5-Methylthio-D-ribose + 5-Methylthio-D-ribose →  (extracellular)

22. D-arabinitol transport via ABC system (EX_abt-D(e))
   D-Arabinitol + D-Arabinitol →  (extracellular)

23. Acetate exchange (EX_ac(e))
   Acetate + Acetate →  (extracellular)

24. Acetaldehyde exchange (EX_acald(e))
   Acetaldehyde + Acetaldehyde →  (extracellular)

25. N-Acetyl-D-glucosamine exchange (EX_acgam(e))
   N-Acetyl-D-glucosamine + N-Acetyl-D-glucosamine →  (extracellular)

26. O-Acetyl-L-serine exchange (EX_acser(e))
   O-Acetyl-L-serine + O-Acetyl-L-serine →  (extracellular)

27. Adenine exchange (EX_ade(e))
   Adenine + Adenine →  (extracellular)

28. Adenosine exchange (EX_adn(e))
   Adenosine + Adenosine →  (extracellular)

29. Agmatine exchange (EX_agm(e))
   Agmatine + Agmatine →  (extracellular)

30. 2-Oxoglutarate exchange (EX_akg(e))
   2-Oxoglutarate + 2-Oxoglutarate →  (extracellular)

31. D-Alanyl-D-alanine exchange (EX_alaala(e))
   D-Alanyl-D-alanine + D-Alanyl-D-alanine →  (extracellular)

32. beta-Alanine exchange (EX_ala-B(e))
   beta-Alanine + beta-Alanine →  (extracellular)

33. D-Alanine exchange (EX_ala-D(e))
   D-Alanine + D-Alanine →  (extracellular)

34. L-Alanine exchange (EX_ala-L(e))
   L-Alanine + L-Alanine →  (extracellular)

35. Allantoin exchange (EX_alltn(e))
   Allantoin + Allantoin →  (extracellular)

36. AMP exchange (EX_amp(e))
   AMP + AMP →  (extracellular)

37. L-Arabinose exchange (EX_arab-L(e))
   L-Arabinose + L-Arabinose →  (extracellular)

38. L-Arginine exchange (EX_arg-L(e))
   L-Arginine + L-Arginine →  (extracellular)

39. L-Asparagine exchange (EX_asn-L(e))
   L-Asparagine + L-Asparagine →  (extracellular)

40. arsenite exchange (EX_aso3(e))
   arsenite + arsenite →  (extracellular)

41. L-Aspartate exchange (EX_asp-L(e))
   L-Aspartate + L-Aspartate →  (extracellular)

42. (R)-3-Hydroxybutanoate exchange (EX_bhb(e))
   (R)-3-Hydroxybutanoate + (R)-3-Hydroxybutanoate →  (extracellular)

43. Biotin exchange (EX_btn(e))
   Biotin + Biotin →  (extracellular)

44. Calcium exchange (EX_ca2(e))
   Calcium + Calcium ⇌  (extracellular)

45. Cobinamide exchange (EX_cbi(e))
   Cobinamide + Cobinamide →  (extracellular)

46. Cob(I)alamin exchange (EX_cbl1(e))
   Cob(I)alamin + Cob(I)alamin →  (extracellular)

47. Cadmium exchange (EX_cd2(e))
   Cadmium + Cadmium →  (extracellular)

48. calcium-dependent antibiotics 2b exchange (EX_CDA(e))
   calcium-dependent antibiotics 2b + calcium-dependent antibiotics 2b →  (extracellular)

49. cellobiose exchange (EX_celb(e))
   Cellobiose + Cellobiose →  (extracellular)

50. Choline exchange (EX_chol(e))
   Choline + Choline →  (extracellular)

51. chitobiose exchange (EX_chtbs(e))
   N,N'-diacetylchitobiose + N,N'-diacetylchitobiose →  (extracellular)

52. Citrate exchange (EX_cit(e))
   Citrate + Citrate →  (extracellular)

53. Chloride exchange (EX_cl(e))
   Chloride + Chloride ⇌  (extracellular)

54. CMP exchange (EX_cmp(e))
   CMP + CMP →  (extracellular)

55. CO2 exchange (EX_co2(e))
   CO2 + CO2 ⇌  (extracellular)

56. Co2+ exchange (EX_cobalt2(e))
   Co2+ + Co2+ ⇌  (extracellular)

57. coelichelin exchange (EX_coelichelin(e))
   Coelichelin (unloaded) + Coelichelin (unloaded) →  (extracellular)

58. Cytosine exchange (EX_csn(e))
   Cytosine + Cytosine →  (extracellular)

59. Cu+ exchange (EX_cu(e))
   Cu+ + Cu+ →  (extracellular)

60. Cu2+ exchange (EX_cu2(e))
   Cu2+ + Cu2+ ⇌  (extracellular)

61. L-Cysteine exchange (EX_cys-L(e))
   L-Cysteine + L-Cysteine →  (extracellular)

62. Cytidine exchange (EX_cytd(e))
   Cytidine + Cytidine →  (extracellular)

63. Deoxyadenosine exchange (EX_dad-2(e))
   Deoxyadenosine + Deoxyadenosine →  (extracellular)

64. dAMP exchange (EX_damp(e))
   dAMP + dAMP →  (extracellular)

65. dCMP exchange (EX_dcmp(e))
   dCMP + dCMP →  (extracellular)

66. Deoxycytidine exchange (EX_dcyt(e))
   Deoxycytidine + Deoxycytidine →  (extracellular)

67. desferrioxamine B exchange (EX_desferrioxamB(e))
   Ferrioxamine B (unloaded) + Ferrioxamine B (unloaded) →  (extracellular)

68. desferrioxamine E exchange (EX_desferrioxamE(e))
   Ferrioxamine E (unloaded) + Ferrioxamine E (unloaded) →  (extracellular)

69. dGMP exchange (EX_dgmp(e))
   dGMP + dGMP →  (extracellular)

70. Deoxyguanosine exchange (EX_dgsn(e))
   Deoxyguanosine + Deoxyguanosine →  (extracellular)

71. Dihydroxyacetone exchange (EX_dha(e))
   Dihydroxyacetone + Dihydroxyacetone →  (extracellular)

72. dIMP exchange (EX_dimp(e))
   dIMP + dIMP →  (extracellular)

73. Deoxyinosine exchange (EX_din(e))
   Deoxyinosine + Deoxyinosine →  (extracellular)

74. Deoxyribose exchange (EX_drib(e))
   Deoxyribose + Deoxyribose →  (extracellular)

75. dTMP exchange (EX_dtmp(e))
   dTMP + dTMP →  (extracellular)

76. dUMP exchange (EX_dump(e))
   dUMP + dUMP →  (extracellular)

77. Deoxyuridine exchange (EX_duri(e))
   Deoxyuridine + Deoxyuridine →  (extracellular)

78. epimelibiose exchange (EX_epm(e))
   Epimelibiose + Epimelibiose →  (extracellular)

79. Ethanolamine exchange (EX_etha(e))
   Ethanolamine + Ethanolamine →  (extracellular)

80. Ethanol exchange (EX_etoh(e))
   Ethanol + Ethanol →  (extracellular)

81. Formaldehyde exchange (EX_fald(e))
   Formaldehyde + Formaldehyde →  (extracellular)

82. Fe2+ exchange (EX_fe2(e))
   Fe2+ + Fe2+ ⇌  (extracellular)

83. Fe3+ exchange (EX_fe3(e))
   Fe3+ + Fe3+ ⇌  (extracellular)

84. ferricoelichelin exchange (EX_ferricoelichelin(e))
   Ferricoelichelin + Ferricoelichelin →  (extracellular)

85. ferrioxamine B exchange (EX_ferrioxamB(e))
   Ferrioxamine B + Ferrioxamine B →  (extracellular)

86. ferrioxamine E exchange (EX_ferrioxamE(e))
   Ferrioxamine E + Ferrioxamine E →  (extracellular)

87. Formate exchange (EX_for(e))
   Formate + Formate →  (extracellular)

88. D-Fructose exchange (EX_fru(e))
   D-Fructose + D-Fructose →  (extracellular)

89. Fumarate exchange (EX_fum(e))
   Fumarate + Fumarate →  (extracellular)

90. sn-Glycero-3-phosphocholine exchange (EX_g3pc(e))
   sn-Glycero-3-phosphocholine + sn-Glycero-3-phosphocholine →  (extracellular)

91. sn-Glycero-3-phosphoethanolamine exchange (EX_g3pe(e))
   sn-Glycero-3-phosphoethanolamine + sn-Glycero-3-phosphoethanolamine →  (extracellular)

92. Glycerophosphoglycerol exchange (EX_g3pg(e))
   Glycerophosphoglycerol + Glycerophosphoglycerol →  (extracellular)

93. sn-Glycero-3-phospho-1-inositol exchange (EX_g3pi(e))
   sn-Glycero-3-phospho-1-inositol + sn-Glycero-3-phospho-1-inositol →  (extracellular)

94. Glycerophosphoserine exchange (EX_g3ps(e))
   Glycerophosphoserine + Glycerophosphoserine →  (extracellular)

95. gamma-actinorhodin exchange (EX_gACT(e))
   gamma-actinorhodin + gamma-actinorhodin →  (extracellular)

96. D-Galactose exchange (EX_gal(e))
   D-Galactose + D-Galactose →  (extracellular)

97. D-Galactonate exchange (EX_galctn-D(e))
   D-Galactonate + D-Galactonate →  (extracellular)

98. galactosylglycerol exchange (EX_ggl(e))
   Galactosylglycerol + Galactosylglycerol →  (extracellular)

99. D-Glucose exchange (EX_glc(e))
   D-Glucose + D-Glucose ⇌  (extracellular)

100. D-Gluconate exchange (EX_glcn(e))
   D-Gluconate + D-Gluconate →  (extracellular)

101. D-Glucarate exchange (EX_glcr(e))
   D-Glucarate + D-Glucarate →  (extracellular)

102. L-Glutamine exchange (EX_gln-L(e))
   L-Glutamine + L-Glutamine →  (extracellular)

103. L-Glutamate exchange (EX_glu-L(e))
   L-Glutamate + L-Glutamate →  (extracellular)

104. Glycine exchange (EX_gly(e))
   Glycine + Glycine →  (extracellular)

105. D-Glyceraldehyde exchange (EX_glyald(e))
   D-Glyceraldehyde + D-Glyceraldehyde →  (extracellular)

106. Glycine betaine exchange (EX_glyb(e))
   Glycine betaine + Glycine betaine →  (extracellular)

107. Glycerol exchange (EX_glyc(e))
   Glycerol + Glycerol →  (extracellular)

108. Glycerol 3-phosphate exchange (EX_glyc3p(e))
   Glycerol 3-phosphate + Glycerol 3-phosphate →  (extracellular)

109. Glycolate exchange (EX_glyclt(e))
   Glycolate + Glycolate →  (extracellular)

110. (R)-Glycerate exchange (EX_glyc-R(e))
   (R)-Glycerate + (R)-Glycerate →  (extracellular)

111. GMP exchange (EX_gmp(e))
   GMP + GMP →  (extracellular)

112. Guanosine exchange (EX_gsn(e))
   Guanosine + Guanosine →  (extracellular)

113. Guanine exchange (EX_gua(e))
   Guanine + Guanine →  (extracellular)

114. H+ exchange (EX_h(e))
   H+ + H+ ⇌  (extracellular)

115. H2O exchange (EX_h2o(e))
   H2O + H2O ⇌  (extracellular)

116. Hydrogen peroxide exchange (EX_h2o2(e))
   Hydrogen peroxide + Hydrogen peroxide →  (extracellular)

117. Hydrogen sulfide exchange (EX_h2s(e))
   Hydrogen sulfide + Hydrogen sulfide →  (extracellular)

118. L-Histidine exchange (EX_his-L(e))
   L-Histidine + L-Histidine →  (extracellular)

119. L-Homoserine exchange (EX_hom-L(e))
   L-Homoserine + L-Homoserine →  (extracellular)

120. L-Idonate exchange (EX_idon-L(e))
   L-Idonate + L-Idonate →  (extracellular)

121. L-Isoleucine exchange (EX_ile-L(e))
   L-Isoleucine + L-Isoleucine →  (extracellular)

122. IMP exchange (EX_imp(e))
   IMP + IMP →  (extracellular)

123. Indole exchange (EX_indole(e))
   Indole + Indole →  (extracellular)

124. myo-Inositol exchange (EX_inost(e))
   myo-Inositol + myo-Inositol →  (extracellular)

125. Inosine exchange (EX_ins(e))
   Inosine + Inosine →  (extracellular)

126. K+ exchange (EX_k(e))
   potassium + potassium ⇌  (extracellular)

127. D-lactate exchange (EX_lac-D(e))
   D-Lactate + D-Lactate →  (extracellular)

128. L-Lactate exchange (EX_lac-L(e))
   L-Lactate + L-Lactate →  (extracellular)

129. L-alanine-D-glutamate exchange (EX_LalaDglu(e))
   L-alanine-D-glutamate + L-alanine-D-glutamate →  (extracellular)

130. Lactose exchange (EX_lcts(e))
   Lactose + Lactose →  (extracellular)

131. L-Leucine exchange (EX_leu-L(e))
   L-Leucine + L-Leucine →  (extracellular)

132. Lipoate exchange (EX_lipoate(e))
   Lipoate + Lipoate →  (extracellular)

133. L-Lysine exchange (EX_lys-L(e))
   L-Lysine + L-Lysine →  (extracellular)

134. L-Lyxose exchange (EX_lyx-L(e))
   L-Lyxose + L-Lyxose →  (extracellular)

135. L-Malate exchange (EX_mal-L(e))
   L-Malate + L-Malate →  (extracellular)

136. Maltose exchange (EX_malt(e))
   Maltose + Maltose →  (extracellular)

137. Maltoheptaose exchange (EX_malthp(e))
   Maltoheptaose + Maltoheptaose →  (extracellular)

138. Maltohexaose exchange (EX_malthx(e))
   Maltohexaose + Maltohexaose →  (extracellular)

139. Maltopentaose exchange (EX_maltpt(e))
   Maltopentaose + Maltopentaose →  (extracellular)

140. Maltotriose exchange (EX_malttr(e))
   Maltotriose + Maltotriose →  (extracellular)

141. Maltotetraose exchange (EX_maltttr(e))
   Maltotetraose + Maltotetraose →  (extracellular)

142. D-Mannose exchange (EX_man(e))
   D-Mannose + D-Mannose →  (extracellular)

143. Melibiose exchange (EX_melib(e))
   Melibiose + Melibiose →  (extracellular)

144. melibiitol exchange (EX_melt(e))
   Melibiitol + Melibiitol →  (extracellular)

145. methanol exchange (EX_meoh(e))
   Methanol + Methanol →  (extracellular)

146. L-Methionine exchange (EX_met-L(e))
   L-Methionine + L-Methionine →  (extracellular)

147. Mg exchange (EX_mg2(e))
   magnesium + magnesium ⇌  (extracellular)

148. Mn2+ exchange (EX_mn2(e))
   Mn2+ + Mn2+ ⇌  (extracellular)

149. D-Mannitol exchange (EX_mnl(e))
   D-Mannitol + D-Mannitol →  (extracellular)

150. Molybdate exchange (EX_mobd(e))
   Molybdate + Molybdate ⇌  (extracellular)

151. Nitrous oxide exchange (EX_n2o(e))
   Nitrous oxide + Nitrous oxide →  (extracellular)

152. Sodium exchange (EX_na1(e))
   Sodium + Sodium ⇌  (extracellular)

153. Nicotinate exchange (EX_nac(e))
   Nicotinate + Nicotinate →  (extracellular)

154. Ammonia exchange (EX_nh4(e))
   Ammonium + Ammonium ⇌  (extracellular)

155. Ni2+ exchange (EX_ni2(e))
   nickel + nickel ⇌  (extracellular)

156. NMN exchange (EX_nmn(e))
   NMN + NMN →  (extracellular)

157. Nitric oxide exchange (EX_no(e))
   Nitric oxide + Nitric oxide →  (extracellular)

158. Nitrite exchange (EX_no2(e))
   Nitrite + Nitrite →  (extracellular)

159. Nitrate exchange (EX_no3(e))
   Nitrate + Nitrate →  (extracellular)

160. O2 exchange (EX_o2(e))
   O2 + O2 ⇌  (extracellular)

161. Ornithine exchange (EX_orn(e))
   Ornithine + Ornithine →  (extracellular)

162. Orotate exchange (EX_orot(e))
   Orotate + Orotate →  (extracellular)

163. Phenylacetaldehyde exchange (EX_pacald(e))
   Phenylacetaldehyde + Phenylacetaldehyde →  (extracellular)

164. L-Phenylalanine exchange (EX_phe-L(e))
   L-Phenylalanine + L-Phenylalanine →  (extracellular)

165. Phosphate exchange (EX_pi(e))
   Phosphate + Phosphate ⇌  (extracellular)

166. (R)-Pantothenate exchange (EX_pnto-R(e))
   (R)-Pantothenate + (R)-Pantothenate →  (extracellular)

167. Propionate exchange (EX_ppa(e))
   Propionate (n-C3:0) + Propionate (n-C3:0) →  (extracellular)

168. L-Proline exchange (EX_pro-L(e))
   L-Proline + L-Proline →  (extracellular)

169. Putrescine exchange (EX_ptrc(e))
   Putrescine + Putrescine →  (extracellular)

170. Pyridoxamine exchange (EX_pydam(e))
   Pyridoxamine + Pyridoxamine →  (extracellular)

171. Pyridoxal exchange (EX_pydx(e))
   Pyridoxal + Pyridoxal →  (extracellular)

172. Pyridoxine exchange (EX_pydxn(e))
   Pyridoxine + Pyridoxine →  (extracellular)

173. Pyruvate exchange (EX_pyr(e))
   Pyruvate + Pyruvate →  (extracellular)

174. raffinose exchange (EX_raffin(e))
   Raffinose + Raffinose →  (extracellular)

175. D-Ribose exchange (EX_rib-D(e))
   D-Ribose + D-Ribose →  (extracellular)

176. L-Rhamnose exchange (EX_rmn(e))
   L-Rhamnose + L-Rhamnose →  (extracellular)

177. Salicin exchange (EX_salcn(e))
   Salicin + Salicin →  (extracellular)

178. D-Sorbitol exchange (EX_sbt-D(e))
   D-Sorbitol + D-Sorbitol →  (extracellular)

179. L-Serine exchange (EX_ser-L(e))
   L-Serine + L-Serine →  (extracellular)

180. Shikimate exchange (EX_skm(e))
   Shikimate + Shikimate →  (extracellular)

181. Sulfate exchange (EX_so4(e))
   Sulfate + Sulfate ⇌  (extracellular)

182. Spermidine exchange (EX_spmd(e))
   Spermidine + Spermidine →  (extracellular)

183. Succinate exchange (EX_succ(e))
   Succinate + Succinate →  (extracellular)

184. D-tartrate exchange (EX_tartr-D(e))
   D-tartrate + D-tartrate →  (extracellular)

185. Taurine exchange (EX_taur(e))
   Taurine + Taurine →  (extracellular)

186. Thiamin exchange (EX_thm(e))
   Thiamin + Thiamin →  (extracellular)

187. L-Threonine exchange (EX_thr-L(e))
   L-Threonine + L-Threonine →  (extracellular)

188. Thymine exchange (EX_thym(e))
   Thymine + Thymine →  (extracellular)

189. Thymidine exchange (EX_thymd(e))
   Thymidine + Thymidine →  (extracellular)

190. Trehalose exchange (EX_tre(e))
   Trehalose + Trehalose →  (extracellular)

191. L-Tryptophan exchange (EX_trp-L(e))
   L-Tryptophan + L-Tryptophan →  (extracellular)

192. tungstate exchange (EX_tungs(e))
   tungstate + tungstate ⇌  (extracellular)

193. L-Tyrosine exchange (EX_tyr-L(e))
   L-Tyrosine + L-Tyrosine →  (extracellular)

194. UMP exchange (EX_ump(e))
   UMP + UMP →  (extracellular)

195. Uracil exchange (EX_ura(e))
   Uracil + Uracil →  (extracellular)

196. Urea exchange (EX_urea(e))
   Urea + Urea →  (extracellular)

197. Uridine exchange (EX_uri(e))
   Uridine + Uridine →  (extracellular)

198. L-Valine exchange (EX_val-L(e))
   L-Valine + L-Valine →  (extracellular)

199. Vanillate exchange (EX_vanlt(e))
   Vanillate + Vanillate →  (extracellular)

200. Xanthine exchange (EX_xan(e))
   Xanthine + Xanthine →  (extracellular)

201. Xanthosine 5'-phosphate exchange (EX_xmp(e))
   Xanthosine 5'-phosphate + Xanthosine 5'-phosphate →  (extracellular)

202. Xanthosine exchange (EX_xtsn(e))
   Xanthosine + Xanthosine →  (extracellular)

203. D-Xylose exchange (EX_xyl-D(e))
   D-Xylose + D-Xylose →  (extracellular)

204. Xylitol exchange (EX_xylt(e))
   Xylitol + Xylitol →  (extracellular)

205. Zinc exchange (EX_zn2(e))
   Zinc + Zinc ⇌  (extracellular)